One subsystem of AGORA2 Helicobacter pylori Hp H 45, a genome-scale metabolic model of Helicobacter pylori Hp H 45, version 2.01: 25 reactions and 20 genes.
Reactions are grouped by the subsystem they have in other AGORA2 strains.

1. 4-amino-4-deoxychorismate synthase, EC 2.6.1.85
   chorismate + L-glutamine → 4-amino-4-deoxychorismate + L-glutamate  (cytoplasm)
   Genes: 992050.3.1184_21.peg or 992050.3.195_22.peg

2. 4-aminobenzoate synthase, EC 4.1.3.38
   4-amino-4-deoxychorismate → 4-Aminobenzoate + proton + Pyruvate  (cytoplasm)
   Genes: 992050.3.195_22.peg

3. dihydropteroate synthase, EC 2.5.1.15
   2-Amino-4-hydroxy-6-hydroxymethyl-7,8-dihydropteridine + 4-Aminobenzoate → Dihydropteroate + Water  (cytoplasm)
   Genes: AYS09_RS05470 or WP_000636117.1 or WP_000570949.1

4. dihydrofolate synthase, EC 6.3.2.12
   ATP + Dihydropteroate + L-glutamate → ADP + 7,8-Dihydrofolate + proton + hydrogenphosphate  (cytoplasm)
   Genes: 992050.3.1498_11_19.peg

5. dihydrofolate reductase, EC 1.5.1.3
   7,8-Dihydrofolate + Nicotinamide adenine dinucleotide phosphate ⇌ Folate + Nicotinamide adenine dinucleotide phosphate - reduced  (cytoplasm)
   Genes: AYS09_RS05470

6. Dihydrofolate Reductase, EC 1.5.1.3
   7,8-Dihydrofolate + proton + Nicotinamide adenine dinucleotide phosphate - reduced ⇌ Nicotinamide adenine dinucleotide phosphate + 5,6,7,8-Tetrahydrofolate  (cytoplasm)
   Genes: 992050.3.1133_13.peg

7. 5-Formyltetrahydrofolate:L-glutamate N-formiminotransferase
   5-formyltetrahydrofolate(2-) + L-glutamate ⇌ proton + N-Formyl-L-glutamate + 5,6,7,8-Tetrahydrofolate  (cytoplasm)
   Genes: AYS09_RS02415 or WP_001223455.1

8. TetrahydrofolateL-glutamate gamma-ligase (ADP-forming), EC 6.3.2.17
   ATP + L-glutamate + 5,6,7,8-Tetrahydrofolate → ADP + proton + hydrogenphosphate + Tetrahydrofolyl-[Glu](2)  (cytoplasm)
   Genes: 992050.3.1498_11_19.peg

9. Glutamate formiminotransferase (EC 2.1.2.5) @ Glutamate formyltransferase
   5-Formiminotetrahydrofolate + L-glutamate ⇌ N-Formimidoyl-L-glutamate + proton + 5,6,7,8-Tetrahydrofolate  (cytoplasm)
   Genes: AYS09_RS02415 or WP_001223455.1

10. dihydropteroate synthase, EC 2.5.1.15
   2-Amino-4-hydroxy-6-hydroxymethyl-7,8-dihydropteridine diphosphate + 4-Aminobenzoate → Dihydropteroate + Diphosphate  (cytoplasm)
   Genes: 992050.3.1133_13.peg

11. Folylpolyglutamate Synthetase (10Fthf), EC 6.3.2.17
   10-Formyltetrahydrofolate + ATP + 4 L-glutamate → 10-formyltetrahydrofolate-[Glu](5) + ADP + 3 Water + proton + hydrogenphosphate  (cytoplasm)
   Genes: AYS09_RS07185 and AYS09_RS07185

12. Meso-diaminopimelate D-dehydrogenase, EC 1.4.1.16
   meso-2,6-Diaminoheptanedioate + Water + Nicotinamide adenine dinucleotide phosphate ⇌ proton + L-2-Amino-6-oxopimelate + Nicotinamide adenine dinucleotide phosphate - reduced + Ammonium  (cytoplasm)
   Genes: 992050.3.192.peg

13. Dihydroneopterin triphosphate pyrophosphatase, EC 3.6.1.-
   7,8-dihydroneopterin 3-triphosphate(4-) + Water → Dihydroneopterin monophosphate + proton + Diphosphate  (cytoplasm)

14. Dihydroneopterin monophosphate dephosphorylase, EC 3.6.1.-
   Dihydroneopterin monophosphate + Water → Dihydroneopterin + hydrogenphosphate  (cytoplasm)

15. dihydroneopterin aldolase, EC 4.1.2.25
   Dihydroneopterin → 2-Amino-4-hydroxy-6-hydroxymethyl-7,8-dihydropteridine + glycolaldehyde  (cytoplasm)
   Genes: 992050.3.1444_7.peg or 992050.3.864_7.peg

16. 2-amino-4-hydroxy-6-hydroxymethyldihydropteridine diphosphokinase, EC 2.7.6.3
   2-Amino-4-hydroxy-6-hydroxymethyl-7,8-dihydropteridine + ATP → 2-Amino-4-hydroxy-6-hydroxymethyl-7,8-dihydropteridine diphosphate + AMP + proton  (cytoplasm)
   Genes: 992050.3.317.peg

17. 5-Formethyltetrahydrofolate Cyclo-Ligase, EC 6.3.3.2
   5-formyltetrahydrofolate(2-) + ATP → ADP + 5,10-Methenyltetrahydrofolate + hydrogenphosphate  (cytoplasm)
   Genes: AYS09_RS03980 or WP_000816585.1

18. Methenyltetrahydrofolate Cyclohydrolase, EC 3.5.4.9
   Water + 5,10-Methenyltetrahydrofolate ⇌ 10-Formyltetrahydrofolate + proton  (cytoplasm)
   Genes: AYS09_RS03045 and AYS09_RS03045

19. formyltetrahydrofolate deformylase, EC 3.5.1.10
   10-Formyltetrahydrofolate + Water → Formate + proton + 5,6,7,8-Tetrahydrofolate  (cytoplasm)
   Genes: WP_000889168.1 or AYS09_RS06530

20. Methylenetetrahydrofolate Dehydrogenase (NADP), EC 1.5.1.5
   5,10-Methylenetetrahydrofolate + Nicotinamide adenine dinucleotide phosphate ⇌ 5,10-Methenyltetrahydrofolate + Nicotinamide adenine dinucleotide phosphate - reduced  (cytoplasm)
   Genes: AYS09_RS03045 and AYS09_RS03045

21. GTP 7, 8-8, 9-Dihydrolase, EC 3.5.4.16
   GTP + Water → Formamidopyrimidine nucleoside triphosphate  (cytoplasm)
   Genes: AYS09_RS04775

22. Formamidopyrimidine Nucleoside Triphosphate 7, 8-8, 9-Dihydrolase, EC 3.5.4.16
   Formamidopyrimidine nucleoside triphosphate + Water → 2,5-Diaminopyrimidine nucleoside triphosphate + Formate + proton  (cytoplasm)
   Genes: AYS09_RS04775

23. GTP 7, 8-8, 9-Dihydrolase, EC 3.5.4.16
   2,5-Diaminopyrimidine nucleoside triphosphate → 2,5-Diamino-6-(5-triphosphoryl-3,4-trihydroxy-2-oxopentyl)- amino-4-oxopyrimidine  (cytoplasm)
   Genes: AYS09_RS04775

24. 2-Amino-4-Hydroxy-6- (Erythro-1, 2, 3-Trihydroxypropyl) Dihydropteridine Triphosphate 7, 8-8, 9-Dihydrolase, EC 3.5.4.16
   7,8-dihydroneopterin 3-triphosphate(4-) + Water → 2,5-Diamino-6-(5-triphosphoryl-3,4-trihydroxy-2-oxopentyl)- amino-4-oxopyrimidine  (cytoplasm)
   Genes: AYS09_RS04775

25. 5-Methyltetrahydrofolate:NAD+ Oxidoreductase / Ec:1.5.1.20
   5-Methyltetrahydrofolate + Nicotinamide adenine dinucleotide ⇌ 2 proton + 5,10-Methylenetetrahydrofolate + Nicotinamide adenine dinucleotide - reduced  (cytoplasm)

Subsystem: Folate metabolism